# Naphthalene degradation - Thermoanaerobacter sp. X513
KEGG pathway thx00626
Organism: Thermoanaerobacter sp. X513 (Prokaryotes > Bacteria > Clostridia > Thermoanaerobacter)
The steps and any description are KEGG's general ones. This genome's genes are matched to them by orthology.
Class: Metabolism > Xenobiotics biodegradation and metabolism

[Reactions]
  1-Hydroxymethylnaphthalene => 1-Naphthaldehyde. 1-Hydroxymethylnaphthalene + NAD+ <=> 1-Naphthaldehyde + NADH + H+ (R06917, EC 1.1.1.1). Catalysed by acetaldehyde dehydrogenase / alcohol dehydrogenase: Thet_2299; alcohol dehydrogenase: Thet_1001.
  (2-Naphthyl)methanol => 2-Naphthaldehyde. (2-Naphthyl)methanol + NAD+ <=> 2-Naphthaldehyde + NADH + H+ (R06927, EC 1.1.1.1). Catalysed by acetaldehyde dehydrogenase / alcohol dehydrogenase: Thet_2299; alcohol dehydrogenase: Thet_1001.
